Valine, leucine and isoleucine biosynthesis in Acinetobacter baumannii (strain 1656-2)
Subsystem of Path2Models BMID000000141895, a genome-scale metabolic model of Acinetobacter baumannii (strain 1656-2). It holds 24 reactions and 17 genes.
The model assigns no subsystems; reactions are grouped by the KEGG pathway of their KEGG reaction, so a group may be only a fragment of its pathway. Arrows are two-way because the pipeline did not curate directions.

reaction | equation | compartment | EC | gene rule | PMID
MNXR15483_i: R03898 | H2O + citraconate(2-) <-> D-erythro-3-methylmalate(2-) | intracellular | 4.2.1.35 | ABK1_0457 or ABK1_0458 | -
MNXR14719_i: (2R,3S)-3-methylmalate:NAD+ oxidoreductase | NADH(2-) + CO(2) + 2-oxobutanoate <-> D-erythro-3-methylmalate(2-) + NAD(+) | intracellular | 1.1.1.85, 1.1.1.n5 | ABK1_0460 | -
MNXR3132_i: 3-Isopropylmalate:NAD+ oxidoreductase | H(+) + NADH(2-) + (2S)-2-isopropyl-3-oxosuccinate(2-) <-> NAD(+) + (2R,3S)-3-isopropylmalate(2-) | intracellular | 1.1.1.85 | ABK1_0460 | -
MNXR3133_i: 3-Isopropylmalate hydro-lyase | (2R,3S)-3-isopropylmalate(2-) <-> 2-isopropylmaleate(2-) + H2O | intracellular | 4.2.1.33 | ABK1_0457 or ABK1_0458 | -
MNXR3134_i: 2-Isopropylmalate hydro-lyase | (2S)-2-isopropylmalate(2-) <-> 2-isopropylmaleate(2-) + H2O | intracellular | 4.2.1.33 | ABK1_0457 or ABK1_0458 | -
MNXR5732_i: L-leucine:NAD+ oxidoreductase (deaminating) | H(+) + NADH(2-) + NH4(+) + 4-methyl-2-oxopentanoate <-> L-leucine zwitterion + H2O + NAD(+) | intracellular | 1.4.1.9 | ABK1_3208 | -
MNXR31792_i: L-Leucine:2-oxoglutarate aminotransferase | 4-methyl-2-oxopentanoate + L-glutamate <-> L-leucine zwitterion + 2-oxoglutarate | intracellular | 2.6.1.42, 2.6.1.6, 2.6.1.67 | ABK1_3208 | -
MNXR32586_i: L-Valine:2-oxoglutarate aminotransferase | 3-methyl-2-oxobutanoate + L-glutamate <-> L-valine zwitterion + 2-oxoglutarate | intracellular | 2.6.1.42, 2.6.1.6 | ABK1_3208 or ABK1_1961 | -
MNXR31743_i: L-Isoleucine:2-oxoglutarate aminotransferase | 2-oxoglutarate + L-isoleucine zwitterion <-> (S)-3-methyl-2-oxovalerate + L-glutamate | intracellular | 2.6.1.42, 2.6.1.67 | ABK1_3208 | -
MNXR1536_i: (R)-2,3-Dihydroxy-3-methylpentanoate hydro-lyase | H2O + (S)-3-methyl-2-oxovalerate <-> (2R,3R)-2,3-dihydroxy-3-methylpentanoate | intracellular | 4.2.1.9 | ABK1_2347 or ABK1_2419 or ABK1_3708 | -
MNXR15892_i: (R)-2,3-Dihydroxy-3-methylpentanoate:NADP+ oxidoreductase (isomerizing) | H(+) + (R)-3-hydroxy-3-methyl-2-oxopentanoate + NADPH <-> (2R,3R)-2,3-dihydroxy-3-methylpentanoate + NADP(+) | intracellular | 1.1.1.86 | ABK1_0587 | -
MNXR15675_i: (R)-2,3-Dihydroxy-3-methylbutanoate:NADP+ oxidoreductase (isomerizing) | H(+) + 3-hydroxy-3-methyl-2-oxobutanoate + NADPH <-> NADP(+) + 2,3-dihydroxy-3-methylbutanoate | intracellular | 1.1.1.86 | ABK1_0587 | -
MNXR1535_i: 2,3-Dihydroxy-3-methylbutanoate hydro-lyase | 2,3-dihydroxy-3-methylbutanoate <-> H2O + 3-methyl-2-oxobutanoate | intracellular | 4.2.1.9 | ABK1_2347 or ABK1_2419 or ABK1_3708 | -
MNXR3135_i: acetyl-CoA:3-methyl-2-oxobutanoate C-acetyltransferase (thioester-hydrolysing, carboxymethyl-forming) | H2O + acetyl-CoA(4-) + 3-methyl-2-oxobutanoate <-> H(+) + CoA + (2S)-2-isopropylmalate(2-) | intracellular | 2.3.3.13, 4.1.3.12 | ABK1_0515 | -
MNXR5342_i: L-Valine:pyruvate aminotransferase | 3-methyl-2-oxobutanoate + L-alanine zwitterion <-> L-valine zwitterion + pyruvate | intracellular | 2.6.1.66 | ABK1_1961 or ABK1_3208 | -
MNXR385_i: pyruvate:2-oxobutanoate acetaldehydetransferase (decarboxylating) | H(+) + 2-oxobutanoate + pyruvate <-> (S)-2-hydroxy-2-ethyl-3-oxobutanoate + CO(2) | intracellular | 2.2.1.6, 4.1.3.18 | ABK1_0585 or ABK1_0586 or ABK1_0943 | -
MNXR15893_i: (S)-2-Aceto-2-hydroxybutanoate:NADP+ oxidoreductase (isomerizing) | (S)-2-hydroxy-2-ethyl-3-oxobutanoate <-> (R)-3-hydroxy-3-methyl-2-oxopentanoate | intracellular | 1.1.1.86, 5.4.99.3 | ABK1_0587 | -
MNXR392_i: pyruvate:pyruvate acetaldehydetransferase (decarboxylating) | H(+) + 2 pyruvate <-> CO(2) + 2-acetyllactate | intracellular | 2.2.1.6, 4.1.3.18 | ABK1_0585 or ABK1_0586 or ABK1_0943 | -
MNXR6714_i: 2-Acetolactate methylmutase | 3-hydroxy-3-methyl-2-oxobutanoate <-> 2-acetyllactate | intracellular | 1.1.1.86, 5.4.99.3 | ABK1_0587 | -
MNXR3962_i: R01652 | H(+) + (2S)-2-isopropyl-3-oxosuccinate(2-) <-> CO(2) + 4-methyl-2-oxopentanoate | intracellular | 1.1.1.85 | ABK1_0460 | -
MNXR14818_i: L-Valine:NAD+ oxidoreductase(deaminating) | H(+) + NADH(2-) + NH4(+) + 3-methyl-2-oxobutanoate <-> L-valine zwitterion + H2O + NAD(+) | intracellular | 1.4.1.23, 1.4.1.9 | ABK1_1961 or ABK1_3208 | -
MNXR14982_i: L-Isoleucine:NAD+ oxidoreductase(deaminating) | H2O + L-isoleucine zwitterion + NAD(+) <-> H(+) + NADH(2-) + NH4(+) + (S)-3-methyl-2-oxovalerate | intracellular | 1.4.1.9 | ABK1_3208 | -
MNXR5058_i: L-threonine ammonia-lyase (2-oxobutanoate-forming) | NH4(+) + 2-oxobutanoate <-> L-threonine zwitterion | intracellular | 4.3.1.19 | ABK1_2494 or ABK1_2709 or ABK1_2710 or ABK1_3094 | -
MNXR7636_i: (R)-2-Methylmalate hydro-lyase | H2O + citraconate(2-) <-> D-citramalate(2-) | intracellular | 4.2.1.35 | ABK1_0457 or ABK1_0458 | -